A KEGG organism pathway
Organism: Rhizobium sp. S41 (Prokaryotes > Bacteria > Alphaproteobacteria > Rhizobium)
The steps and any description are KEGG's general ones. This genome's genes are matched to them by orthology.

## Reactions
Succinate + Quinone => Fumarate + Hydroquinone. Quinone + Succinate <=> Hydroquinone + Fumarate (R02164, EC 1.3.5.1). Catalysed by succinate dehydrogenase flavoprotein subunit: BA939_07810; succinate dehydrogenase iron-sulfur subunit: BA939_07805; succinate dehydrogenase cytochrome b subunit: BA939_07820; succinate dehydrogenase membrane anchor subunit: BA939_07815.
Ubiquinone + NADH + H+ => Ubiquinol + NAD+. Ubiquinone + NADH + H+ + 4 H+ <=> Ubiquinol + NAD+ + 4 H+ (R11945, EC 7.1.1.2). Catalysed by NADH-quinone oxidoreductase subunit A: BA939_01140; NADH-quinone oxidoreductase subunit B: BA939_01145; NADH-quinone oxidoreductase subunit C: BA939_01150; NADH-quinone oxidoreductase subunit D: BA939_01160; NADH-quinone oxidoreductase subunit E: BA939_01170; NADH-quinone oxidoreductase subunit F: BA939_01175; NADH-quinone oxidoreductase subunit G: BA939_01180; NADH-quinone oxidoreductase subunit H: BA939_01185; NADH-quinone oxidoreductase subunit I: BA939_01190; NADH-quinone oxidoreductase subunit J: BA939_01195; NADH-quinone oxidoreductase subunit K: BA939_01200; NADH-quinone oxidoreductase subunit L: BA939_01205; NADH-quinone oxidoreductase subunit M: BA939_01210; NADH-quinone oxidoreductase subunit N: BA939_01215.

## Other genes on the map
BA939_05610: ubiquinol-cytochrome c reductase iron-sulfur subunit [K00411; EC 7.1.1.8]
BA939_05605: cytochrome B [K00412]
BA939_05600: ribosomal protein P2 [K00413]
BA939_12780: protoheme IX farnesyltransferase [K02257; EC 2.5.1.141]
BA939_09435: cytochrome o ubiquinol oxidase subunit IV [K02300]
BA939_15315: cytochrome o ubiquinol oxidase subunit IV [K02300]
BA939_12790: cytochrome B562 [K02276; EC 7.1.1.9]
BA939_12775: cytochrome c oxidase subunit I [K02274; EC 7.1.1.9]
BA939_22670: cytochrome c oxidase subunit I [K15408; EC 7.1.1.9]
BA939_12770: cytochrome c oxidase subunit II [K02275; EC 7.1.1.9]
BA939_17120: cytochrome c oxidase subunit II [K02275; EC 7.1.1.9]
BA939_22665: cytochrome c oxidase subunit II [K02275; EC 7.1.1.9]
BA939_12785: cytochrome c oxidase assembly protein [K02258]
BA939_01030: heme A synthase [K02259; EC 1.17.99.9]
BA939_02415: cytochrome c oxidase, cbb3-type subunit I [K00404; EC 7.1.1.9]
BA939_19860: cytochrome c oxidase, cbb3-type subunit I [K00404; EC 7.1.1.9]
BA939_02410: cytochrome c oxidase, cbb3-type subunit II [K00405]
BA939_19865: cytochrome c oxidase, cbb3-type subunit II [K00405]
BA939_02405: nitrogen fixation protein FixQ [K00407]
BA939_02400: cytochrome c oxidase, cbb3-type subunit III [K00406]
BA939_17125: cytochrome C oxidase subunit III [K00406]
BA939_19875: cytochrome c oxidase, cbb3-type subunit III [K00406]
BA939_09440: cytochrome o ubiquinol oxidase subunit III [K02299]
BA939_15320: cytochrome o ubiquinol oxidase subunit III [K02299]
BA939_09445: cytochrome o ubiquinol oxidase subunit I [K02298; EC 7.1.1.3]
BA939_15325: cytochrome o ubiquinol oxidase subunit I [K02298; EC 7.1.1.3]
BA939_09450: ubiquinol oxidase subunit II [K02297; EC 7.1.1.3]
BA939_15330: ubiquinol oxidase subunit II [K02297; EC 7.1.1.3]
BA939_20650: cytochrome d terminal oxidase subunit 1 [K00425; EC 7.1.1.7]
BA939_20645: cytochrome d ubiquinol oxidase subunit II [K00426; EC 7.1.1.7]
BA939_20640: cyd operon protein YbgT [K00424; EC 7.1.1.7]
BA939_09230: cysteine desulfurase [K08738]
BA939_20950: cytochrome C [K08738]
BA939_25160: cytochrome C [K08738]
BA939_07715: F0F1 ATP synthase subunit alpha [K02111; EC 7.1.2.2, 7.2.2.1]
BA939_07705: F0F1 ATP synthase subunit beta [K02112; EC 7.1.2.2, 7.2.2.1]
BA939_07710: F0F1 ATP synthase subunit gamma [K02115]
BA939_07720: F0F1 ATP synthase subunit delta [K02113]
BA939_07700: F0F1 ATP synthase subunit epsilon [K02114]
BA939_12520: F0F1 ATP synthase subunit A [K02108]
BA939_12530: F0F1 ATP synthase subunit B' [K02109]
BA939_12535: ATP F0F1 synthase subunit B [K02109]
BA939_12525: ATP F0F1 synthase subunit C [K02110]
BA939_07895: inorganic pyrophosphatase [K01507; EC 3.6.1.1]
BA939_00595: RNA degradosome polyphosphate kinase [K00937; EC 2.7.4.1]
BA939_10760: polyphosphate kinase 2 [K22468; EC 2.7.4.34]

This pathway is Oxidative phosphorylation - Rhizobium sp. S41.
KEGG pathway rhv00190
Class: Metabolism > Energy metabolism

## Modules complete in this genome
Cytochrome c oxidase, cbb3-type (M00156)
Cytochrome bd ubiquinol oxidase (M00153)
NADH:quinone oxidoreductase, prokaryotes (M00144)
Succinate dehydrogenase, prokaryotes (M00149)
Cytochrome bc1 complex respiratory unit (M00151)
Cytochrome c oxidase, prokaryotes (M00155)
Cytochrome o ubiquinol oxidase (M00417)
F-type ATPase, prokaryotes and chloroplasts (M00157)
